outputD (diCenzo-GC/Tn-Core): Porphyrin and chlorophyll metabolism
Organism: an organism or community that the file does not name
25 reactions and 22 genes.
The model file names no subsystems; reactions are grouped by the subsystem or pathway that their identifiers have in BiGG, VMH, KEGG or MetaCyc, so a group may be only a fragment of its pathway.

1. precorrin-6Y:NADP+ oxidoreductase (rxn03492_c0), EC 1.3.1.54
   NADP + Precorrin 6B ⇌ H+ + NADPH + Precorrin 6A  (cytosol)
   Genes: smc03189

2. Precorrin 5 <=> Precorrin 6X (rxn03534_c0), EC 2.1.1.152
   H2O + S-Adenosyl-L-methionine + Precorrin 5 ⇌ 2 H+ + Acetate + Precorrin 6A + S-Adenosyl-homocysteine  (cytosol)
   Genes: smc03194

3. S-Adenosyl-L-methionine:precorrin-4 C20-methyltransferase (rxn02775_c0), EC 2.1.1.130
   H+ + Precorrin 2 + S-Adenosyl-L-methionine ⇌ Precorrin 3A + S-Adenosyl-homocysteine  (cytosol)
   Genes: smc03191

4. S-Adenosyl-L-methionine:1-precorrin-6Y C5,15-methyltransferase (rxn03491_c0), EC 2.1.1.132
   Precorrin 6B + 2 S-Adenosyl-L-methionine ⇌ 2 H+ + CO2 + 2 S-Adenosyl-homocysteine + Precorrin 8  (cytosol)
   Genes: smc03188 or smc03188

5. S-adenosyl-L-methionine:precorrin-4 C11 methyltransferase (rxn03514_c0), EC 2.1.1.133
   S-Adenosyl-L-methionine + Precorrin 4 ⇌ H+ + S-Adenosyl-homocysteine + Precorrin 5  (cytosol)
   Genes: smc03187

6. S-Adenosyl-L-methionine:uroporphyrin-III C-methyltransferase (rxn02287_c0), EC 2.1.1.107
   2 S-Adenosyl-L-methionine + UroporphyrinogenIII ⇌ 2 H+ + 2 S-Adenosyl-homocysteine + Precorrin 2  (cytosol)
   Genes: smc01053

7. S-Adenosyl-L-methionine:precorrin-3B C17-methyltransferase (rxn03513_c0), EC 2.1.1.131
   Precorrin 3B + S-Adenosyl-L-methionine ⇌ 2 H+ + S-Adenosyl-homocysteine + Precorrin 4  (cytosol)
   Genes: smc03190

8. Precorrin 8X 11,12-methylmutase (rxn03512_c0), EC 5.4.1.2, 5.4.99.61
   H+ + Precorrin 8 ⇌ Hydrogenobyrinate  (cytosol)
   Genes: smc03192

9. Nicotinate-nucleotide:dimethylbenzimidazole (rxn02897_c0), EC 2.4.2.21
   Dimethylbenzimidazole + Nicotinate ribonucleotide ⇌ H+ + Niacin + alpha-Ribazole 5'-phosphate  (cytosol)
   Genes: smc04214

10. alpha-ribazole 5-phosphate phosphatase (rxn03150_c0), EC 3.1.3.73
   H2O + alpha-Ribazole 5'-phosphate → H+ + Phosphate + alpha-Ribazole  (cytosol)
   Genes: unknown gene

11. Adenosylcobalamin 5'-phosphate synthase (rxn03538_c0), EC 2.7.8.26
   Adenosylcobinamide-GDP + alpha-Ribazole ⇌ GMP + Calomide  (cytosol)
   Genes: smc04215

12. cob(I)alamin adenosyltransferase (rxn08194_c0), EC 2.5.1.17
   ATP + Cbl ⇌ Triphosphate + Calomide  (cytosol)
   Genes: smc04302

13. ATP:cob(I)yrinic acid-a,c-diamide Cobeta-adenosyltransferase (rxn03535_c0), EC 2.5.1.17
   ATP + Cob(I)yrinate diamide ⇌ Triphosphate + Adenosyl cobyrinate diamide  (cytosol)
   Genes: smc04302

14. adenosylcobyric acid synthase (glutamine-hydrolysing) (rxn03540_c0), EC 6.3.5.10
   4 ATP + 4 H2O + 4 L-Glutamine + Adenosyl cobyrinate diamide ⇌ 4 H+ + 4 ADP + 4 Phosphate + Adenosylcobyric acid + 4 L-Glutamate  (cytosol)
   Genes: smc04309

15. adenosylcobyric acid:(R)-1-aminopropan-2-yl phosphate ligase (rxn04384_c0), EC 6.3.1.10
   ATP + Adenosylcobyric acid + (R)-1-Aminopropan-2-yl phosphate ⇌ 2 H+ + ADP + Phosphate + Adenosyl cobinamide phosphate  (cytosol)
   Genes: smc04279

16. rxn04413 (rxn04413_c0), EC 2.7.1.156
   Adenosyl cobinamide + GTP ⇌ H+ + GDP + Adenosyl cobinamide phosphate  (cytosol)
   Genes: smc04305

17. Adenosyl cobinamide phosphate guanyltransferase (rxn03537_c0), EC 2.7.7.62
   H+ + GTP + Adenosyl cobinamide phosphate ⇌ PPi + Adenosylcobinamide-GDP  (cytosol)
   Genes: smc04305

18. Adenosyl cobinamide kinase (rxn03536_c0), EC 2.7.1.156
   ATP + Adenosyl cobinamide ⇌ H+ + ADP + Adenosyl cobinamide phosphate  (cytosol)
   Genes: smc04305

19. 5-Aminolevulinate hydro-lyase(adding 5-aminolevulinate and (rxn00029_c0), EC 4.2.1.24
   2 5-Aminolevulinate → H+ + 2 H2O + Porphobilinogen  (cytosol)
   Genes: smc01766

20. Porphobilinogen ammonia-lyase (polymerizing) (rxn00060_c0), EC 2.5.1.61, 4.3.1.8
   H2O + 4 Porphobilinogen → 4 NH3 + Hydroxymethylbilane  (cytosol)
   Genes: smc03231

21. Hydroxymethylbilane hydro-lyase(cyclizing) (rxn02264_c0), EC 4.2.1.75
   Hydroxymethylbilane ⇌ H2O + UroporphyrinogenIII  (cytosol)
   Genes: smc03232

22. cobaltochelatase (rxn10476_c0), EC 6.6.1.2
   ATP + H2O + Hydrogenobyrinate diamide + Co2+ ⇌ 2 H+ + ADP + Phosphate + Cob(II)yrinate diamide  (cytosol)
   Genes: smc00701 or smc00700

23. cob(II)yrinic acid-a,c-diamide:FMN oxidoreductase (rxn11650_c0), EC 1.16.8.1
   2 Cob(II)yrinate diamide + FMNH2 ⇌ 2 H+ + FMN + 2 Cob(I)yrinate diamide  (cytosol)
   Genes: smc00166

24. L-threonine-O-3-phosphate carboxy-lyase (rxn04385_c0), EC 4.1.1.81
   H+ + L-Threonine phosphate → CO2 + (R)-1-Aminopropan-2-yl phosphate  (cytosol)
   Genes: smc04281

25. L-Glutamyl-tRNA(Glu) synthetase (rxn06937), EC 6.1.1.17, 6.1.1.24
   H+ + ATP + L-Glutamine + tRNA-Glu → PPi + AMP + L-Glutamyl-tRNA-Glu  (cytosol)
   Genes: smc03172